One subsystem of 1319815.3 (emmamglass/ProbioticsAndWomensHealth), a genome-scale metabolic model of Cetobacterium somerae ATCC BAA-474: 10 reactions and 6 genes.
The model file names no subsystems; reactions are grouped by the subsystem or pathway that their identifiers have in BiGG, VMH, KEGG or MetaCyc, so a group may be only a fragment of its pathway.
The model names genes by KEGG entries, such as mfv:Mfer_0635. These are probably homologs, not this organism's own genes.

1. Valine Transaminase, EC 2.6.1.42, 2.6.1.6
   L-Valine + 2-Oxoglutarate <-> 3-Methyl-2-oxobutanoate + L-Glutamate  (cytosol)
   Genes: mfv:Mfer_0635

2. Isoleucine Transaminase, EC 2.6.1.42
   L-Isoleucine + 2-Oxoglutarate <-> 3MOP + L-Glutamate  (cytosol)
   Genes: mfv:Mfer_0635

3. BRANCHED-CHAINAMINOTRANSFERLEU-RXN, EC 2.6.1.42, 2.6.1.6, 2.6.1.67
   L-Leucine + 2-Oxoglutarate <-> 4MOP + L-Glutamate  (cytosol)
   Genes: mfv:Mfer_0635

4. 3-methyl-2-oxobutanoate dehydrogenase, 4-Methyl-2-oxopentanoate transforming, EC 1.2.4.4
   TPP + H+ + 4MOP <-> 3-Methyl-1-hydroxybutyl-TPP + CO2  (cytosol)
   Genes: vbs:EGM51_15505 or sta:STHERM_c19760

5. 3-methyl-2-oxobutanoate dehydrogenase, 3-Methyl-2-oxopentanoate transforming, EC 1.2.4.4
   TPP + H+ + 3MOP <-> 2-Methyl-1-hydroxybutyl-TPP + CO2  (cytosol)
   Genes: vbs:EGM51_15505 or sta:STHERM_c19760

6. 3-methyl-2-oxobutanoate dehydrogenase, EC 1.2.4.4
   TPP + H+ + 3-Methyl-2-oxobutanoate <-> CO2 + 2-Methyl-1-hydroxypropyl-TPP  (cytosol)
   Genes: vbs:EGM51_15505 or sta:STHERM_c19760

7. 3-methyl-2-oxobutanoate dehydrogenase, 2-Methyl-1-hydroxypropyl-ThPP transforming, EC 1.2.4.4
   2-Methyl-1-hydroxypropyl-TPP + Lipoamide <-> TPP + S-(2-Methylpropionyl)-dihydrolipoamide  (cytosol)
   Genes: vbs:EGM51_15505 or sta:STHERM_c19760

8. (R)-Methylmalonyl-Coa Coa-Carbonylmutase, EC 5.4.99.2
   L-methylmalonyl-CoA <-> Succinyl-CoA  (cytosol)
   Genes: lis:LIL_20263

9. Methylmalonyl-Coa Epimerase, EC 5.1.99.1
   L-methylmalonyl-CoA <-> D-methylmalonyl-CoA  (cytosol)
   Genes: mfun:GXM21_09815

10. (S)-Methylmalonate semialdehyde:NAD+ oxidoreductase, EC 1.2.1.3
   3-Oxo-2-methylpropanoate + H2O + NAD <-> Methylmalonate + NADH + 2 H+  (cytosol)
   Genes: tme:Tmel_1830

Genes: mfv:Mfer_0635, vbs:EGM51_15505, sta:STHERM_c19760, lis:LIL_20263, mfun:GXM21_09815, tme:Tmel_1830

Subsystem: Valine, leucine and isoleucine degradation